KBase model GCF_000829195.1: Alternate Carbon Metabolism
Organism: Bacillus sp. OxB-1
3 reactions and 1 gene.
The model file names no subsystems; reactions are grouped by the subsystem or pathway that their identifiers have in BiGG, VMH, KEGG or MetaCyc, so a group may be only a fragment of its pathway.

1. Glycolate oxidase
   Glycolate + Ubiquinone-8 <-> Glyoxalate + Ubiquinol-8  (cytosol)
   Genes: OXB_RS04565

2. Glycolate oxidase
   Glycolate + Menaquinone 8 -> Glyoxalate + Menaquinol 8  (cytosol)
   Genes: OXB_RS04565

3. Glycolate oxidase
   Glycolate + 2-Demethylmenaquinone 8 -> Glyoxalate + 2-Demethylmenaquinol 8  (cytosol)
   Genes: OXB_RS04565